A KEGG organism pathway
Organism: Psychrobacter sp. KFRI-CH2-11 (Prokaryotes > Bacteria > other Gammaproteobacteria > Psychrobacter)
Projected from a reference pathway through KEGG orthologs, so not all of it need apply to this organism.

Reaction sequence 1
(1) D-Fructose 6-phosphate => D-Glucosamine 6-phosphate. L-Glutamine + D-Fructose 6-phosphate <=> L-Glutamate + D-Glucosamine 6-phosphate (R00768, EC 2.6.1.16). Catalysed by glutamine---fructose-6-phosphate transaminase (isomerizing): glmS (AADH33_00595).
(2) D-Glucosamine 6-phosphate <=> alpha-D-Glucosamine 1-phosphate. alpha-D-Glucosamine 1-phosphate <=> D-Glucosamine 6-phosphate (R02060, EC 5.4.2.10). Catalysed by phosphoglucosamine mutase: glmM (AADH33_07810).
(3) alpha-D-Glucosamine 1-phosphate => N-Acetyl-alpha-D-glucosamine 1-phosphate. Acetyl-CoA + alpha-D-Glucosamine 1-phosphate <=> CoA + N-Acetyl-alpha-D-glucosamine 1-phosphate (R05332, EC 2.3.1.157). Catalysed by bifunctional UDP-N-acetylglucosamine pyrophosphorylase / glucosamine-1-phosphate N-acetyltransferase: glmU (AADH33_00600).
(4) N-Acetyl-alpha-D-glucosamine 1-phosphate => UDP-N-acetyl-alpha-D-glucosamine. UTP + N-Acetyl-alpha-D-glucosamine 1-phosphate <=> Diphosphate + UDP-N-acetyl-alpha-D-glucosamine (R00416, EC 2.7.7.23). Catalysed by bifunctional UDP-N-acetylglucosamine pyrophosphorylase / glucosamine-1-phosphate N-acetyltransferase: glmU.
(5) UDP-N-acetyl-alpha-D-glucosamine => UDP-N-acetyl-3-(1-carboxyvinyl)-D-glucosamine. Phosphoenolpyruvate + UDP-N-acetyl-alpha-D-glucosamine <=> UDP-N-acetyl-3-(1-carboxyvinyl)-D-glucosamine + Orthophosphate (R00660, EC 2.5.1.7). Catalysed by UDP-N-acetylglucosamine 1-carboxyvinyltransferase: murA (AADH33_01550).
(6) UDP-N-acetyl-3-(1-carboxyvinyl)-D-glucosamine => UDP-N-acetylmuramate. UDP-N-acetylmuramate + NAD+ <=> UDP-N-acetyl-3-(1-carboxyvinyl)-D-glucosamine + NADH + H+ (R03191, EC 1.3.1.98). Catalysed by UDP-N-acetylmuramate dehydrogenase: murB (AADH33_07480). Alternatively: UDP-N-acetylmuramate + NADP+ <=> UDP-N-acetyl-3-(1-carboxyvinyl)-D-glucosamine + NADPH + H+ (R03192, EC 1.3.1.98). Catalysed by UDP-N-acetylmuramate dehydrogenase: murB.

Reaction sequence 2
(1) 1,6-Anhydro-N-acetyl-beta-muramate => N-Acetylmuramic acid 6-phosphate. ATP + 1,6-Anhydro-N-acetyl-beta-muramate + H2O <=> ADP + N-Acetylmuramic acid 6-phosphate (R12755, EC 2.7.1.170). Catalysed by anhydro-N-acetylmuramic acid kinase: AADH33_01170.
(2) N-Acetylmuramic acid 6-phosphate => N-Acetylmuramate. N-Acetylmuramic acid 6-phosphate + H2O <=> N-Acetylmuramate + Orthophosphate (R11785, EC 3.1.3.105). Catalysed by N-acetyl-D-muramate 6-phosphate phosphatase: AADH33_12215.
(3) N-Acetylmuramate => N-Acetylmuramic acid alpha-1-phosphate. N-Acetylmuramate + ATP <=> N-Acetylmuramic acid alpha-1-phosphate + ADP (R11024, EC 2.7.1.221). Catalysed by N-acetylmuramate 1-kinase: AADH33_03970.
(4) N-Acetylmuramic acid alpha-1-phosphate => UDP-N-acetylmuramate. N-Acetylmuramic acid alpha-1-phosphate + UTP <=> UDP-N-acetylmuramate + Diphosphate (R11025, EC 2.7.7.99). Catalysed by N-acetyl-alpha-D-muramate 1-phosphate uridylyltransferase: murU (AADH33_03975).

Reaction sequence 3
(1) UDP-glucose <=> UDP-alpha-D-galactose (R00291, EC 5.1.3.2). Catalysed by UDP-glucose 4-epimerase: galE (AADH33_12320).
(2) UDP-alpha-D-galactose <=> UDP-alpha-D-galactofuranose (R00505, EC 5.4.99.9). Catalysed by UDP-galactopyranose mutase: glf (AADH33_12305).

Reaction sequence 4 (genes listed for only part of it)
(1) alpha-D-Glucose => alpha-D-Glucose 6-phosphate. Reaction R01786 or R02189. No gene is listed for this step.
(2) alpha-D-Glucose 6-phosphate <=> D-Glucose 1-phosphate. D-Glucose 1-phosphate <=> alpha-D-Glucose 6-phosphate (R00959, EC 5.4.2.2). Catalysed by phosphomannomutase / phosphoglucomutase: AADH33_09720.
(3) D-Glucose 1-phosphate <=> UDP-glucose. UTP + D-Glucose 1-phosphate <=> Diphosphate + UDP-glucose (R00289, EC 2.7.7.9). Catalysed by UTP--glucose-1-phosphate uridylyltransferase: AADH33_12285.

Further reactions
- UDP-glucose => UDP-glucuronate. UDP-glucose + H2O + 2 NAD+ <=> UDP-glucuronate + 2 NADH + 2 H+ (R00286, EC 1.1.1.22). Catalysed by UDPglucose 6-dehydrogenase: AADH33_12275, AADH33_12295.
- D-Mannose 6-phosphate <=> D-Mannose 1-phosphate (R01818, EC 5.4.2.8). Catalysed by phosphomannomutase: AADH33_12270; phosphomannomutase / phosphoglucomutase: AADH33_09720.
- N-Acetyl-D-glucosamine => N-Acetyl-alpha-D-glucosamine 1-phosphate. N-Acetyl-D-glucosamine + ATP <=> N-Acetyl-alpha-D-glucosamine 1-phosphate + ADP (R08968, EC 2.7.1.162, 2.7.1.-). Catalysed by N-acetylmuramate 1-kinase: AADH33_03970.
- Chitobiose => N-Acetyl-D-glucosamine. Chitobiose + H2O <=> 2 N-Acetyl-D-glucosamine (R00022, EC 3.2.1.52). Catalysed by beta-N-acetylhexosaminidase: nagZ (AADH33_11250).
- alpha-D-Glucose 6-phosphate <=> beta-D-Fructose 6-phosphate (R02740, EC 5.3.1.9). Catalysed by glucose-6-phosphate isomerase: pgi (AADH33_12280).
- alpha-D-Glucose 6-phosphate <=> D-Fructose 6-phosphate (R13199, EC 5.3.1.9). Catalysed by glucose-6-phosphate isomerase: pgi.
- UDP-L-arabinose <=> UDP-L-arabinofuranose (R09009, EC 5.4.99.9). Catalysed by UDP-galactopyranose mutase: glf.

Name of this pathway: Amino sugar and nucleotide sugar metabolism - Psychrobacter sp. KFRI-CH2-11
KEGG pathway psyk00520
Class: Metabolism > Glycan biosynthesis and metabolism

Modules complete in this genome
- UDP-GlcNAc biosynthesis, prokaryotes, Fru-6P => UDP-GlcNAc (M00909)
- UDP-MurNAc biosynthesis, Fru-6P => UDP-MurNAc (M00995)
- UDP-MurNAc biosynthesis, anhMurNAc => UDP-MurNAc (M00996)
- UDP-Galf biosynthesis, UDP-Glc => UDP-Galf (M01004)
